. (ModelSEED/MicrobiomeNotebooks): Amino sugar and nucleotide sugar metabolism
Organism: Ruminococcus bromii
10 reactions and 9 genes.
The model file names no subsystems; reactions are grouped by the subsystem or pathway that their identifiers have in BiGG, VMH, KEGG or MetaCyc, so a group may be only a fragment of its pathway.

reaction | equation | compartment | EC | gene rule | PMID
CDPglucose 4,6-hydro-lyase | CDP-glucose => H2O + CDP-4-dehydro-6-deoxy-D-glucose | cytosol | 4.2.1.45 | GDHELL_05660 | -
UDP-N-acetylmuramate:NADP+ oxidoreductase | NADP + UDP-MurNAc <=> NADPH + H+ + UDP-N-acetylglucosamine enolpyruvate | cytosol | 1.1.1.158, 1.3.1.98 | GDHELL_02710 or GDHELL_02710 | -
chitobiose N-acetylglucosaminohydrolase | H2O + Chitobiose => 2 N-Acetyl-D-glucosamine | cytosol | 3.2.1.52 | GDHELL_02195 | -
Acetyl-CoA:D-glucosamine-1-phosphate N-acetyltransferase | Acetyl-CoA + D-Glucosamine1-phosphate => CoA + H+ + N-Acetyl-D-glucosamine1-phosphate | cytosol | 2.3.1.157 | GDHELL_05235 and GDHELL_09395 | -
UTP:N-acetyl-alpha-D-glucosamine-1-phosphate uridylyltransferase | UTP + N-Acetyl-D-glucosamine1-phosphate => PPi + UDP-N-acetylglucosamine | cytosol | 2.7.7.23 | GDHELL_05235 and GDHELL_09395 | -
UDP-N-acetyl-D-glucosamine 2-epimerase | H2O + UDP-N-acetylglucosamine => UDP + N-Acetyl-D-mannosamine | cytosol | 3.2.1.183, 5.1.3.14 | GDHELL_09150 | -
UDP-N-acetyl-D-glucosamine 2-epimerase | UDP-N-acetylglucosamine <=> UDP-N-acetyl-D-mannosamine | cytosol | 5.1.3.14 | GDHELL_09150 | -
Phosphoenolpyruvate:UDP-N-acetyl-D-glucosamine 1-carboxyvinyl-transferase | UDP-N-acetylglucosamine + Phosphoenolpyruvate => Phosphate + UDP-N-acetylglucosamine enolpyruvate | cytosol | 2.5.1.7 | GDHELL_04375 or GDHELL_08110 | -
UDP-N-acetyl-D-glucosamine 4-epimerase | UDP-N-acetylglucosamine => UDP-N-acetyl-D-galactosamine | cytosol | 5.1.3.2, 5.1.3.7 | - | -
D-Glucosamine 1-phosphate 1,6-phosphomutase | D-Glucosamine1-phosphate <=> D-Glucosamine phosphate | cytosol | 5.4.2.10 | GDHELL_02940 | -